One subsystem of C_acetobutylicum (DriesClose/Validation-PaRMMoSaHN), a genome-scale metabolic model of an organism or community that the file does not name: 40 reactions and 6 genes.

1. 6-Carboxyhexanoyl-CoA:L-alanine C-carboxyhexanoyltransferase (decarboxylating), EC 2.3.1.47
   H+ + L-Alanine + Pimeloyl-CoA => CO2 + CoA + 8-Amino-7-oxononanoate  (cytosol)
   KEGG R03210; MetaNetX MNXR95854

2. Dodecanoyl-[acyl-carrier protein]:malonyl-CoA C-acyltransferase(decarboxylating, oxoacyl- and enoyl-reducing), EC 1.3.1.9
   H+ + NADH + (2E)-Dodecenoyl-[acp] => NAD + Dodecanoyl-ACP  (cytosol)
   Genes: BCPNCO_02550 or BCPNCO_18240 or BCPNCO_18245
   KEGG R04724; MetaNetX MNXR109080

3. (3R)-3-Hydroxybutanoyl-[acyl-carrier-protein] hydro-lyase, EC 4.2.1.59, 4.2.1.58, 4.2.1.60, 4.2.1.61
   (R)-3-Hydroxybutanoyl-[acyl-carrier protein] => H2O + But-2-enoyl-[acyl-carrier protein]  (cytosol)
   Genes: BCPNCO_18225
   KEGG R04428; MetaNetX MNXR94886

4. Butyryl-[acyl-carrier protein]:malonyl-CoA C-acyltransferase(decarboxylating, oxoacyl- and enoyl-reducing), EC 1.3.1.9
   H+ + NADH + But-2-enoyl-[acyl-carrier protein] => NAD + Butyryl-ACP  (cytosol)
   Genes: BCPNCO_02550 or BCPNCO_18240 or BCPNCO_18245
   KEGG R04429; MetaNetX MNXR108883

5. 3-hydroxyacyl-[acyl-carrier-protein] dehydratase (n-C4:0), EC 4.2.1.59, 4.2.1.58, 4.2.1.60, 4.2.1.61
   (R)-3-Hydroxyacyl-[acyl-carrier protein] <=> H2O + But-2-enoyl-[acyl-carrier protein]  (cytosol)
   Genes: BCPNCO_18225

6. (3R)-3-Hydroxybutanoyl-[acyl-carrier-protein] hydro-lyase, EC 2.3.1.85, 2.3.1.86
   D-3-Hydroxyhexanoyl-[acp] <=> H2O + (2E)-Hexenoyl-[acp]  (cytosol)
   Genes: BCPNCO_18225 or BCPNCO_18240 or BCPNCO_18245
   KEGG R04954; MetaNetX MNXR94887

7. Hexanoyl-[acyl-carrier protein]:malonyl-CoA C-acyltransferase(decarboxylating, oxoacyl- and enoyl-reducing), EC 1.3.1.9
   H+ + NADH + (2E)-Hexenoyl-[acp] => NAD + Hexanoyl-ACP  (cytosol)
   Genes: BCPNCO_02550 or BCPNCO_18240 or BCPNCO_18245
   KEGG R04955; MetaNetX MNXR109246

8. (3R)-3-Hydroxypalmitoyl-[acyl-carrier-protein] hydro-lyase, EC 2.3.1.85, 2.3.1.86
   R-3-hydroxypalmitoyl-acyl-carrierprotein- <=> H2O + (2E)-Hexadecenoyl-[acp]  (cytosol)
   Genes: BCPNCO_18225 or BCPNCO_18240 or BCPNCO_18245
   KEGG R04544; MetaNetX MNXR94881

9. Hexadecanoyl-[acyl-carrier protein]:malonyl-CoA C-acyltransferase(decarboxylating, oxoacyl- and enoyl-reducing), EC 1.3.1.9
   H+ + NADH + (2E)-Hexadecenoyl-[acp] => NAD + hexadecanoyl-acp  (cytosol)
   Genes: BCPNCO_02550 or BCPNCO_18240 or BCPNCO_18245
   KEGG R04969; MetaNetX MNXR109258

10. trans hexadecenoyl-[acp] reductase, EC 1.3.1.9
   H+ + NADH + (2E)-Hexadecenoyl-[acp] => NAD + Palmitoyl-ACP  (cytosol)
   Genes: BCPNCO_02550

11. (3R)-3-Hydroxybutanoyl-[acyl-carrier-protein] hydro-lyase, EC 2.3.1.85, 2.3.1.86
   (R)-3-Hydroxyoctanoyl-[acyl-carrier protein] => H2O + (2E)-Octenoyl-[acp]  (cytosol)
   Genes: BCPNCO_18225 or BCPNCO_18240 or BCPNCO_18245
   KEGG R04537; MetaNetX MNXR94888

12. Octanoyl-[acyl-carrier protein]:malonyl-CoA C-acyltransferase(decarboxylating, oxoacyl- and enoyl-reducing), EC 1.3.1.9
   H+ + NADH + (2E)-Octenoyl-[acp] => NAD + Octanoyl-ACP  (cytosol)
   Genes: BCPNCO_02550 or BCPNCO_18240 or BCPNCO_18245
   KEGG R04958; MetaNetX MNXR109249

13. (3R)-3-Hydroxypalmitoyl-[acyl-carrier-protein] hydro-lyase, EC 2.3.1.85, 2.3.1.86
   HMA <=> H2O + (2E)-Tetradecenoyl-[acp]  (cytosol)
   Genes: BCPNCO_18225 or BCPNCO_18240 or BCPNCO_18245
   KEGG R04568; MetaNetX MNXR94879

14. Tetradecanoyl-[acyl-carrier protein]:malonyl-CoA C-acyltransferase(decarboxylating, oxoacyl- and enoyl-reducing), EC 1.3.1.9
   H+ + NADH + (2E)-Tetradecenoyl-[acp] => NAD + Myristoyl-ACP  (cytosol)
   Genes: BCPNCO_02550 or BCPNCO_18240 or BCPNCO_18245
   KEGG R04966; MetaNetX MNXR109255

15. (3R)-3-Hydroxypalmitoyl-[acyl-carrier-protein]:NADP+ oxidoreductase, EC 2.3.1.85, 2.3.1.86
   NADP + R-3-hydroxypalmitoyl-acyl-carrierprotein- <=> H+ + NADPH + 3-oxohexadecanoyl-acp  (cytosol)
   Genes: BCPNCO_02035 or BCPNCO_13265 or BCPNCO_18240 or BCPNCO_18245
   KEGG R04543; MetaNetX MNXR94946

16. (3R)-3-Hydroxyhexanoyl-[acyl-carrier-protein]:NADP+ oxidoreductase, EC 2.3.1.85, 2.3.1.86
   NADP + D-3-Hydroxyhexanoyl-[acp] <=> H+ + NADPH + 3-Oxohexanoyl-[acp]  (cytosol)
   Genes: BCPNCO_02035 or BCPNCO_13265 or BCPNCO_18240 or BCPNCO_18245
   KEGG R04953; MetaNetX MNXR94952

17. (3R)-3-Hydroxydecanoyl-[acyl-carrier-protein]:NADP+ oxidoreductase, EC 2.3.1.85, 2.3.1.86
   H+ + NADPH + 3-oxodecanoyl-acp => NADP + (R)-3-Hydroxydecanoyl-[acyl-carrier protein]  (cytosol)
   Genes: BCPNCO_02035 or BCPNCO_13265 or BCPNCO_18240 or BCPNCO_18245
   KEGG R04534; MetaNetX MNXR94941

18. (3R)-3-Hydroxybutanoyl-[acyl-carrier-protein] hydro-lyase, EC 2.3.1.85, 2.3.1.86
   (R)-3-Hydroxydecanoyl-[acyl-carrier protein] <=> H2O + (2E)-Decenoyl-[acp]  (cytosol)
   Genes: BCPNCO_18225 or BCPNCO_18240 or BCPNCO_18245
   KEGG R04535; MetaNetX MNXR94876

19. Decanoyl-[acyl-carrier protein]:malonyl-CoA C-acyltransferase(decarboxylating, oxoacyl- and enoyl-reducing), EC 1.3.1.9
   H+ + NADH + (2E)-Decenoyl-[acp] => NAD + Decanoyl-ACP  (cytosol)
   Genes: BCPNCO_02550 or BCPNCO_18240 or BCPNCO_18245
   KEGG R04961; MetaNetX MNXR109252

20. (3R)-3-Hydroxybutanoyl-[acyl-carrier protein]:NADP+ oxidoreductase, EC 2.3.1.85, 2.3.1.86
   NADP + (R)-3-Hydroxybutanoyl-[acyl-carrier protein] <=> H+ + NADPH + Acetoacetyl-ACP  (cytosol)
   Genes: BCPNCO_02035 or BCPNCO_13265 or BCPNCO_18240 or BCPNCO_18245
   KEGG R04533; MetaNetX MNXR94951

21. (3R)-3-Hydroxydodecanoyl-[acyl-carrier-protein]:NADP+ oxidoreductase, EC 2.3.1.85, 2.3.1.86
   NADP + D-3-Hydroxydodecanoyl-[acp] <=> H+ + NADPH + 3-oxododecanoyl-acp  (cytosol)
   Genes: BCPNCO_02035 or BCPNCO_13265 or BCPNCO_18240 or BCPNCO_18245
   KEGG R04964; MetaNetX MNXR94942

22. (3R)-3-Hydroxyoctanoyl-[acyl-carrier-protein]:NADP+ oxidoreductase, EC 2.3.1.85, 2.3.1.86
   NADP + (R)-3-Hydroxyoctanoyl-[acyl-carrier protein] <=> H+ + NADPH + 3-oxooctanoyl-acp  (cytosol)
   Genes: BCPNCO_02035 or BCPNCO_13265 or BCPNCO_18240 or BCPNCO_18245
   KEGG R04536; MetaNetX MNXR94953

23. (3R)-3-Hydroxytetradecanoyl-[acyl-carrier-protein]:NADP+ oxidoreductase, EC 2.3.1.85, 2.3.1.86
   NADP + HMA <=> H+ + NADPH + 3-oxotetradecanoyl-acp  (cytosol)
   Genes: BCPNCO_02035 or BCPNCO_13265 or BCPNCO_18240 or BCPNCO_18245
   KEGG R04566; MetaNetX MNXR94944

24. acyl-[acyl-carrier-protein]:NAD+ oxidoreductase, EC 1.3.1.9
   H+ + NADH + trans-2,3-Dehydroacyl-[acyl-carrier protein] => NAD + Acyl-[acyl-carrier protein]  (cytosol)
   Genes: BCPNCO_02550
   KEGG R01403; MetaNetX MNXR106970

25. (3R)-3-Hydroxypalmitoyl-[acyl-carrier protein] hydro-lyase, EC 4.2.1.59, 4.2.1.58, 4.2.1.60, 4.2.1.61
   R-3-hydroxypalmitoyl-acyl-carrierprotein- <=> H2O + 2-Hexadecenoyl-[acyl-carrier protein]  (cytosol)
   Genes: BCPNCO_18225

26. rxn07579, EC 1.3.1.9
   H+ + NADH + (2E)-Octadecenoyl-[acp] => NAD + Stearoyl-[acyl-carrier protein]  (cytosol)
   Genes: BCPNCO_02550
   KEGG R07765; MetaNetX MNXR111353

27. 3-oxoacyl-[acyl-carrier-protein] reductase (n-C12:1), EC 1.1.1.100
   H+ + NADPH + 3-oxo-cis-dodec-5-enoyl-[acyl-carrier protein] <=> NADP + (R)-3-hydroxy-cis-dodec-5-enoyl-[acyl-carrier protein]  (cytosol)
   Genes: BCPNCO_02035 or BCPNCO_13265

28. 3-hydroxyacyl-[acyl-carrier-protein] dehydratase (n-C12:1), EC 4.2.1.59, 4.2.1.58, 4.2.1.60, 4.2.1.61
   (R)-3-hydroxy-cis-dodec-5-enoyl-[acyl-carrier protein] => H2O + trans-3-cis-5-dodecenoyl-[acyl-carrier protein]  (cytosol)
   Genes: BCPNCO_18225

29. enoyl-[acyl-carrier-protein] reductase (NADH) (n-C12:1), EC 1.3.1.9
   H+ + NADH + trans-3-cis-5-dodecenoyl-[acyl-carrier protein] <=> NAD + cis-dodec-5-enoyl-[acyl-carrier protein]  (cytosol)
   Genes: BCPNCO_02550

30. 3-oxoacyl-[acyl-carrier-protein] reductase (n-C14:1), EC 1.1.1.100
   H+ + NADPH + 3-oxo-cis-myristol-7-eoyl-[acyl-carrier protein] <=> NADP + (R)-3-hydroxy-cis-myristol-7-eoyl-[acyl-carrier protein]  (cytosol)
   Genes: BCPNCO_02035 or BCPNCO_13265

31. 3-hydroxyacyl-[acyl-carrier-protein] dehydratase (n-C14:1), EC 4.2.1.59, 4.2.1.58, 4.2.1.60, 4.2.1.61
   (R)-3-hydroxy-cis-myristol-7-eoyl-[acyl-carrier protein] => H2O + trans-3-cis-7-myristoleoyl-[acyl-carrier protein]  (cytosol)
   Genes: BCPNCO_18225

32. enoyl-[acyl-carrier-protein] reductase (NADH) (n-C14:1), EC 1.3.1.9
   H+ + NADH + trans-3-cis-7-myristoleoyl-[acyl-carrier protein] <=> NAD + Tetradecenoyl-ACP  (cytosol)
   Genes: BCPNCO_02550

33. 3-oxoacyl-[acyl-carrier-protein] reductase (n-C16:1), EC 1.1.1.100
   H+ + NADPH + 3-oxo-cis-palm-9-eoyl-[acyl-carrier protein] <=> NADP + (R)-3-hydroxy-cis-palm-9-eoyl-[acyl-carrier protein]  (cytosol)
   Genes: BCPNCO_02035 or BCPNCO_13265

34. 3-hydroxyacyl-[acyl-carrier-protein] dehydratase (n-C16:1), EC 4.2.1.59, 4.2.1.58, 4.2.1.60, 4.2.1.61
   (R)-3-hydroxy-cis-palm-9-eoyl-[acyl-carrier protein] => H2O + trans-3-cis-9-palmitoleoyl-[acyl-carrier protein]  (cytosol)
   Genes: BCPNCO_18225

35. enoyl-[acyl-carrier-protein] reductase (NADH) (n-C16:1), EC 1.3.1.9
   H+ + NADH + trans-3-cis-9-palmitoleoyl-[acyl-carrier protein] <=> NAD + Hexadecenoyl-ACP  (cytosol)
   Genes: BCPNCO_02550

36. 3-oxoacyl-[acyl-carrier-protein] reductase (n-C18:0), EC 1.1.1.100
   H+ + NADPH + 3-Oxooctadecanoyl-[acyl-carrier protein] <=> NADP + R-3-Hydroxyoctadecanoyl-acyl-carrierprotein-  (cytosol)
   Genes: BCPNCO_02035 or BCPNCO_13265

37. 3-hydroxyacyl-[acyl-carrier-protein] dehydratase (n-C18:0), EC 4.2.1.59, 4.2.1.58, 4.2.1.60, 4.2.1.61
   R-3-Hydroxyoctadecanoyl-acyl-carrierprotein- => H2O + trans-octadec-2-enoyl-[acyl-carrier protein]  (cytosol)
   Genes: BCPNCO_18225
   KEGG R07764; MetaNetX MNXR94883

38. 3-oxoacyl-[acyl-carrier-protein] reductase (n-C18:1), EC 1.1.1.100
   H+ + NADPH + 3-oxo-cis-vacc-11-enoyl-[acyl-carrier protein] <=> NADP + (R)-3-hydroxy-cis-vacc-11-enoyl-[acyl-carrier protein]  (cytosol)
   Genes: BCPNCO_02035 or BCPNCO_13265

39. 3-hydroxyacyl-[acyl-carrier-protein] dehydratase (n-C18:1), EC 4.2.1.59, 4.2.1.58, 4.2.1.60, 4.2.1.61
   (R)-3-hydroxy-cis-vacc-11-enoyl-[acyl-carrier protein] => H2O + trans-3-cis-11-vacceoyl-[acyl-carrier protein]  (cytosol)
   Genes: BCPNCO_18225

40. enoyl-[acyl-carrier-protein] reductase (NADH) (n-C18:1), EC 1.3.1.9
   H+ + NADH + trans-3-cis-11-vacceoyl-[acyl-carrier protein] <=> NAD + Octadecenoyl-ACP  (cytosol)
   Genes: BCPNCO_02550

Subsystem: 8-amino-7-oxononanoate biosynthesis IV